KBase model GCF_000012085.2: Transport, Inner Membrane
Organism: Borrelia turicatae 91E135
21 reactions and 20 genes.
The model file names no subsystems; reactions are grouped by the subsystem or pathway that their identifiers have in BiGG, VMH, KEGG or MetaCyc, so a group may be only a fragment of its pathway.

reaction | equation | compartment | EC | gene rule | PMID
D-galactose transport via ABC system | H2O [cytosol] + ATP [cytosol] + Galactose [extracellular space] => ADP [cytosol] + Phosphate [cytosol] + H+ [cytosol] + Galactose [cytosol] | several | - | BT0_RS01585 | -
D-glucosamine transport via PEP:Pyr PTS | Phosphoenolpyruvate [cytosol] + GLUM [extracellular space] <=> Pyruvate [cytosol] + D-Glucosamine phosphate [cytosol] | several | - | BT0_RS02800 | -
D-fructose transport via PEP:Pyr PTS | Phosphoenolpyruvate [cytosol] + D-Fructose [extracellular space] <=> Pyruvate [cytosol] + D-fructose-1-phosphate [cytosol] | several | - | BT0_RS02800 and BT0_RS03185 and BT0_RS02000 | -
mannitol transport via PEP:Pyr PTS | Phosphoenolpyruvate [cytosol] + D-Mannitol [extracellular space] <=> Pyruvate [cytosol] + D-mannitol-1-phosphate [cytosol] | several | - | BT0_RS02800 | -
maltose transport via PEP:Pyr PTS | Phosphoenolpyruvate [cytosol] + Maltose [extracellular space] <=> Pyruvate [cytosol] + maltose-6-phosphate [cytosol] | several | - | BT0_RS02800 and BT0_RS04640 and BT0_RS00570 | -
sucrose transport via PEP:Pyr PTS | Phosphoenolpyruvate [cytosol] + Sucrose [extracellular space] <=> Pyruvate [cytosol] + 6-Phosphosucrose [cytosol] | several | - | BT0_RS02800 | -
Galactitol transport via PEP:Pyr PTS | Phosphoenolpyruvate [cytosol] + Dulcose [extracellular space] <=> Pyruvate [cytosol] + Galactitol 1-phosphate [cytosol] | several | - | BT0_RS02800 | -
N-Acetyl-D-glucosamine transport via PEP:Pyr PTS | Phosphoenolpyruvate [cytosol] + N-Acetyl-D-glucosamine [extracellular space] <=> Pyruvate [cytosol] + N-Acetyl-D-glucosamine 6-phosphate [cytosol] | several | - | BT0_RS02800 and BT0_RS03265 | -
arbutin transport via PEP:Pyr PTS | Phosphoenolpyruvate [cytosol] + Ursin [extracellular space] <=> Pyruvate [cytosol] + Arbutin-6P [cytosol] | several | - | BT0_RS02800 | -
D-sorbitol transport via PEP:Pyr PTS | Phosphoenolpyruvate [cytosol] + Sorbitol [extracellular space] <=> Pyruvate [cytosol] + Sorbitol 6-phosphate [cytosol] | several | - | BT0_RS02800 | -
D-mannose transport via PEP:Pyr PTS | Phosphoenolpyruvate [cytosol] + D-Mannose [extracellular space] <=> Pyruvate [cytosol] + D-mannose-6-phosphate [cytosol] | several | - | BT0_RS02800 | -
D-glucose transport via PEP:Pyr PTS | D-Glucose [extracellular space] + Phosphoenolpyruvate [cytosol] <=> Pyruvate [cytosol] + D-glucose-6-phosphate [cytosol] | several | - | (BT0_RS04645 and BT0_RS02805) or (BT0_RS02800 and BT0_RS04645 and BT0_RS02805) or (BT0_RS04640 and BT0_RS00570) | -
trehalose transport via PEP:Pyr PTS | Phosphoenolpyruvate [cytosol] + TRHL [extracellular space] <=> Pyruvate [cytosol] + Trehalose 6-phosphate [cytosol] | several | - | BT0_RS02800 | -
arginine/ornithine antiporter | L-Arginine [extracellular space] + Ornithine [cytosol] <=> L-Arginine [cytosol] + Ornithine [extracellular space] | several | - | BT0_RS04315 | -
spermidine transport via ABC system | H2O [cytosol] + ATP [cytosol] + Spermidine [extracellular space] => ADP [cytosol] + Phosphate [cytosol] + H+ [cytosol] + Spermidine [cytosol] | several | 3.6.3.31 | BT0_RS03240 and BT0_RS03250 and BT0_RS03245 and BT0_RS03235 | -
Pantothenate sodium symporter | PAN [extracellular space] + Na+ [extracellular space] <=> PAN [cytosol] + Na+ [cytosol] | several | - | BT0_RS04160 | -
putrescine transport via ABC system | H2O [cytosol] + ATP [cytosol] + Putrescine [extracellular space] => ADP [cytosol] + Phosphate [cytosol] + H+ [cytosol] + Putrescine [cytosol] | several | 3.6.3.31 | BT0_RS03240 and BT0_RS03250 and BT0_RS03245 and BT0_RS03235 | -
Glycine betaine transport via ABC system | H2O [cytosol] + ATP [cytosol] + BET [extracellular space] => ADP [cytosol] + Phosphate [cytosol] + H+ [cytosol] + BET [cytosol] | several | 3.A.1.12.- | (BT0_RS00710 and BT0_RS00720 and BT0_RS00715) or BT0_RS00720 | -
monosaccharide-transporting ATPase | H2O [cytosol] + ATP [cytosol] + D-Ribose [extracellular space] => ADP [cytosol] + Phosphate [cytosol] + H+ [cytosol] + D-Ribose [cytosol] | several | 3.6.3.17 | BT0_RS01580 and BT0_RS03430 | -
Crotono-betaine ABC transport | H2O [cytosol] + ATP [cytosol] + crotonobetaine [extracellular space] => ADP [cytosol] + Phosphate [cytosol] + H+ [cytosol] + crotonobetaine [cytosol] | several | - | BT0_RS00710 and BT0_RS00720 and BT0_RS00715 | -
manganese transport in via proton symport | Mn2+ [extracellular space] + H+ [extracellular space] => Mn2+ [cytosol] + H+ [cytosol] | several | 2.A.55.-.- | - | -

Genes: BT0_RS01585, BT0_RS02800, BT0_RS03185, BT0_RS02000, BT0_RS04315, BT0_RS04640, BT0_RS00570, BT0_RS03240, BT0_RS03250, BT0_RS03245, BT0_RS03235, BT0_RS04160, BT0_RS03265, BT0_RS00710, BT0_RS00720, BT0_RS00715, BT0_RS04645, BT0_RS02805, BT0_RS01580, BT0_RS03430